One subsystem of Bacteria_sp_5 (MetabioinfomicsLab/Sanguineti_2025_code), a genome-scale metabolic model of an organism or community that the file does not name: 3 reactions and 1 gene.

- NAD + D-erythro-3-Methylmalate -> CO2 + NADH + 2-Oxobutyrate in the cytosol. (2R,3S)-3-methylmalate:NAD+ oxidoreductase (EC 1.1.1.85), encoded by mca_mca_bin_89263_contig_47226_948_1. KEGG R00994; MetaNetX MNXR106779.
- NAD + 3-Isopropylmalate <-> H+ + NADH + 2-isopropyl-3-oxosuccinate in the cytosol. 3-Isopropylmalate:NAD+ oxidoreductase (EC 1.1.1.85), encoded by mca_mca_bin_89263_contig_47226_948_1. KEGG R04426; MetaNetX MNXR100878.
- NAD + 3-Isopropylmalate -> CO2 + NADH + 4MOP in the cytosol. 3-isopropylmalate dehydrogenase (EC 1.1.1.85), encoded by mca_mca_bin_89263_contig_47226_948_1. KEGG R10052; MetaNetX MNXR113436.

Subsystem: seed.pwy336